agita_genomic (mishakula-group/Dechloromonas_agitata_GSM): genome-scale metabolic model of an organism or community that the file does not name
File agitata_vjgb_1.xml in the GitHub repository mishakula-group/Dechloromonas_agitata_GSM.
gapseq version: 1.4.0 9d4ff30f; Sequence DB md5sum: 954ab58 (2024-11-06, Bacteria)

The model has 2063 reactions, 1827 metabolites and 642 genes. Metabolites by compartment: cytosol 1672, extracellular 150, periplasm 5.

Subsystems (reactions, genes):
- Reactions with no subsystem: 300, 96
- Exchange and demand reactions: 150, 0
- oleate beta-oxidation: 113, 14
- palmitate biosynthesis II (type II fatty acid synthase): 96, 16
- stearate biosynthesis II (bacteria and plants): 96, 16
- PWY-8279: 95, 15
- phosphatidylcholine acyl editing: 82, 3
- stearate biosynthesis IV: 82, 14
- fatty acid salvage: 81, 5
- heterolactic fermentation: 80, 16
- phytol degradation: 79, 7
- glycolysis III (from glucose): 76, 11
- Bifidobacterium shunt: 72, 17
- BIFIDOSHUNT2: 72, 17
- anteiso-branched-chain fatty acid biosynthesis: 71, 19
- odd iso-branched-chain fatty acid biosynthesis: 71, 19
- even iso-branched-chain fatty acid biosynthesis: 71, 19
- 2-methyl-branched fatty acid beta-oxidation: 70, 10
- fatty acid elongation -- saturated: 70, 11
- valproate beta-oxidation: 67, 13
- fatty acid beta-oxidation I: 67, 3
- fatty acid beta-oxidation II (peroxisome): 65, 4
- fatty acid beta-oxidation VI (peroxisome): 65, 4
- sphingosine and sphingosine-1-phosphate metabolism: 63, 11
- palmitoleate biosynthesis I (from (5Z)-dodec-5-enoate): 63, 16
- 1,3-propanediol biosynthesis (engineered): 62, 5
- platensimycin biosynthesis: 62, 5
- (5Z)-dodecenoate biosynthesis II: 62, 12
- tetradecanoate biosynthesis (mitochondria): 62, 15
- mycolate biosynthesis: 61, 15
- benzoyl-CoA biosynthesis: 60, 3
- (8E,10E)-dodeca-8,10-dienol biosynthesis: 59, 6
- streptorubin B biosynthesis: 59, 11
- CARBOX-HYDROX-BUT-CYC: 58, 17
- serotonin degradation: 58, 5
- noradrenaline and adrenaline degradation: 58, 5
- 8-amino-7-oxononanoate biosynthesis I: 58, 12
- (5Z)-dodecenoate biosynthesis I: 57, 11
- gondoate biosynthesis (anaerobic): 57, 11
- oleate biosynthesis IV (anaerobic): 57, 11
- octane oxidation: 56, 4
- fatty acid alpha-oxidation II: 56, 4
- ceramide degradation by alpha-oxidation: 56, 4
- ceramide and sphingolipid recycling and degradation (yeast): 56, 4
- octanoyl-[acyl-carrier protein] biosynthesis (mitochondria, yeast): 56, 10
- 3-hydroxypropanoate/4-hydroxybutanate cycle: 54, 25
- pyrimidine deoxyribonucleotides de novo biosynthesis I: 53, 17
- pyruvate fermentation to hexanol (engineered): 53, 9
- L-glutamate degradation V (via hydroxyglutarate): 52, 13
- cis-vaccenate biosynthesis: 52, 16
- pyrimidine deoxyribonucleotides de novo biosynthesis III: 51, 16
- sucrose biosynthesis II: 51, 6
- phospholipases: 49, 1
- anandamide biosynthesis I: 49, 1
- pyruvate fermentation to butanol I: 48, 11
- (R)- and (S)-3-hydroxybutanoate biosynthesis (engineered): 48, 8
- suberin monomers biosynthesis: 48, 2
- pyruvate fermentation to butanoate: 47, 15
- cutin biosynthesis: 47, 2
- stearate biosynthesis I (animals and fungi): 47, 2
- sporopollenin precursors biosynthesis: 47, 2
- UDP-N-acetyl-D-glucosamine biosynthesis II: 46, 10
- L-tryptophan degradation V (side chain pathway): 46, 5
- docosahexaenoate biosynthesis III (6-desaturase, mammals): 46, 3
- (4Z,7Z,10Z,13Z,16Z)-docosapentaenoate biosynthesis (6-desaturase): 46, 3
- methyl ketone biosynthesis (engineered): 46, 3
- L-tryptophan degradation X (mammalian, via tryptamine): 45, 4
- glycogen degradation I: 45, 4
- UDP-N-acetyl-D-galactosamine biosynthesis II: 45, 10
- glycogen degradation II: 45, 4
- adipate biosynthesis: 44, 5
- adipate degradation: 44, 5
- glycolysis I (from glucose 6-phosphate): 43, 11
- ethanol degradation II: 43, 8
- glutaryl-CoA degradation: 43, 10
- phenylacetate degradation I (aerobic): 43, 5
- pyruvate fermentation to butanol II (engineered): 42, 8
- aromatic biogenic amine degradation (bacteria): 42, 4
- glucose and glucose-1-phosphate degradation: 42, 3
- trehalose degradation V: 42, 3
- GDP-glucose biosynthesis: 42, 3
- benzoyl-CoA degradation I (aerobic): 42, 3
- stearate biosynthesis III (fungi): 42, 12
- putrescine degradation III: 41, 3
- dopamine degradation: 41, 3
- sucrose degradation III (sucrose invertase): 41, 3
- cholesterol degradation to androstenedione II (cholesterol dehydrogenase): 41, 3
- 8-amino-7-oxononanoate biosynthesis IV: 40, 9
- palmitate biosynthesis I (type I fatty acid synthase): 40, 17
- pyrimidine deoxyribonucleotides de novo biosynthesis IV: 39, 14
- pyrimidine deoxyribonucleotides biosynthesis from CTP: 39, 15
- glycolysis II (from fructose 6-phosphate): 39, 10
- 2-methylpropene degradation: 39, 6
- methyl tert-butyl ether degradation: 39, 6
- 4-hydroxybenzoate biosynthesis III (plants): 39, 2
- oleate biosynthesis I (plants): 39, 7
- 6-gingerol analog biosynthesis (engineered): 39, 3
- androstenedione degradation: 38, 2
- cholesterol degradation to androstenedione I (cholesterol oxidase): 38, 2
- androstenedione degradation II (anaerobic): 38, 2
- glycolysis IV (plant cytosol): 37, 10
- trehalose degradation II (cytosolic): 37, 2
- trehalose degradation IV: 37, 2
- trehalose degradation I (low osmolarity): 37, 2
- pyruvate fermentation to isobutanol (engineered): 36, 8
- pyrimidine deoxyribonucleotides de novo biosynthesis II: 36, 10
- long chain fatty acid ester synthesis (engineered): 35, 7
- fatty acid biosynthesis initiation (type I): 35, 16
- phenylethanol biosynthesis: 35, 3
- salidroside biosynthesis: 35, 3
- Spodoptera littoralis pheromone biosynthesis: 35, 3
- ethylmalonyl-CoA pathway: 34, 11
- formaldehyde assimilation II (assimilatory RuMP Cycle): 34, 4
- mitochondrial NADPH production (yeast): 33, 10
- long-chain fatty acid activation: 33, 2
- capsaicin biosynthesis: 33, 2
- wax esters biosynthesis II: 33, 2
- gamma-linolenate biosynthesis II (animals): 33, 2
- linoleate biosynthesis II (animals): 33, 2
- alkane biosynthesis II: 33, 2
- icosapentaenoate biosynthesis II (6-desaturase, mammals): 33, 2
- icosapentaenoate biosynthesis III (8-desaturase, mammals): 33, 2
- UTP and CTP dephosphorylation I: 32, 9
- PWY-8425: 32, 9
- dZTP biosynthesis: 31, 7
- L-phenylalanine degradation IV (mammalian, via side chain): 31, 6
- L-isoleucine degradation I: 31, 8
- ethanol degradation IV: 30, 7
- tunicamycin biosynthesis: 30, 4
- 4-oxopentanoate degradation: 30, 9
- methylaspartate cycle: 30, 17
- polyhydroxybutanoate biosynthesis: 29, 7
- TCA cycle I (prokaryotic): 29, 11
- L-tyrosine degradation III: 29, 3
- detoxification of reactive carbonyls in chloroplasts: 29, 2
- 10-cis-heptadecenoyl-CoA degradation (yeast): 29, 3
- 10-trans-heptadecenoyl-CoA degradation (reductase-dependent, yeast): 29, 3
- 9-cis, 11-trans-octadecadienoyl-CoA degradation (isomerase-dependent, yeast): 29, 3
- unsaturated, even numbered fatty acid beta-oxidation: 29, 1
- inosine 5'-phosphate degradation: 28, 4
- adenosine nucleotides degradation II: 28, 3
- TCA cycle VII (acetate-producers): 28, 9
- L-phenylalanine degradation III: 28, 3
- propanoate fermentation to 2-methylbutanoate: 28, 6
- TCA cycle IV (2-oxoglutarate decarboxylase): 27, 11
- partial TCA cycle (obligate autotrophs): 27, 9
- TCA cycle VI (Helicobacter): 27, 8
- formaldehyde assimilation III (dihydroxyacetone cycle): 27, 9
- guanosine nucleotides degradation III: 26, 3
- ethanol degradation III: 26, 6
- reductive TCA cycle I: 26, 10
- TCA cycle V (2-oxoglutarate synthase): 26, 11
- TCA cycle III (animals): 26, 11
- methylglyoxal degradation III: 26, 2
- L-arabinose degradation II: 26, 2
- D-galactose degradation IV: 26, 2
- D-arabinose degradation V: 26, 2
- phospholipid remodeling (phosphatidylcholine, yeast): 26, 2
- Rubisco shunt: 25, 6
- anaerobic energy metabolism (invertebrates, cytosol): 25, 6
- 3-methylbutanol biosynthesis (engineered): 25, 8
- jasmonic acid biosynthesis: 25, 4
- PWY-8427: 25, 6
- petroselinate biosynthesis: 25, 13
- aspirin triggered resolvin E biosynthesis: 25, 1
- aspirin triggered resolvin D biosynthesis: 25, 1
- resolvin D biosynthesis: 25, 1
- phospholipid remodeling (phosphatidylethanolamine, yeast): 25, 1
- phospholipid remodeling (phosphatidate, yeast): 25, 1
- plasmalogen degradation: 25, 1
- anandamide biosynthesis II: 25, 1
- peptido-conjugates in tissue regeneration biosynthesis: 25, 1
- maresin biosynthesis: 25, 1
- protectin biosynthesis: 25, 1
- linoleate metabolites biosynthesis: 25, 1
- di-homo-gamma-linolenate metabolites biosynthesis: 25, 1
- arachidonate metabolites biosynthesis: 25, 1
- alpha-linolenate metabolites biosynthesis: 25, 1
- icosapentaenoate metabolites biosynthesis: 25, 1
- docosahexaenoate metabolites biosynthesis: 25, 1
- PWY-8410: 25, 1
- PWY-8411: 25, 1
- PWY-8412: 25, 1
- PWY-8413: 25, 1
- aerobic respiration I (cytochrome c): 24, 14
- L-lysine fermentation to acetate and butanoate: 24, 12
- histamine degradation: 24, 3
- fatty acid beta-oxidation (peroxisome, yeast): 24, 2
- L-isoleucine biosynthesis I (from threonine): 23, 9
- pyridine nucleotide cycling (plants): 23, 8
- gluconeogenesis I: 23, 16
- PWY-8404: 23, 8
- fatty acid alpha-oxidation I (plants): 23, 2
- alkane oxidation: 23, 2
- hypotaurine degradation: 23, 2
- limonene degradation IV (anaerobic): 23, 2
- Calvin-Benson-Bassham cycle: 23, 9
- butanol and isobutanol biosynthesis (engineered): 22, 8
- NAD(P)/NADPH interconversion: 22, 10
- L-glutamine biosynthesis III: 22, 8
- mevalonate pathway II (archaea): 22, 5
- ketogenesis: 22, 6
- isoprene biosynthesis II (engineered): 22, 5
- mevalonate pathway III (archaea): 22, 5
- mevalonate pathway IV (archaea): 22, 5
- mevalonate pathway I: 22, 5
- (S)-propane-1,2-diol degradation: 22, 8
- TCA cycle II (plants and fungi): 22, 11
- bacterial bioluminescence: 22, 5
- L-isoleucine biosynthesis III: 21, 8
- L-valine biosynthesis: 21, 8
- glycolysis V (Pyrococcus): 21, 7
- pyruvate fermentation to acetone: 21, 5
- isopropanol biosynthesis (engineered): 21, 5
- 2-deoxy-D-ribose degradation II: 21, 6
- gluconeogenesis III: 21, 11
- FOLATE-SYN-GS1: 21, 6
- L-valine degradation II: 21, 4
- L-leucine degradation III: 21, 4
- L-isoleucine degradation II: 21, 4
- tRNA charging: 21, 22
- pyrimidine deoxyribonucleotide phosphorylation: 20, 6
- adenine and adenosine salvage III: 20, 2
- acetylene degradation: 20, 7
- ethanolamine utilization: 20, 7
- acetoacetate degradation (to acetyl CoA): 20, 5
- ketolysis: 20, 5
- L-methionine biosynthesis I: 20, 6
- homocysteine and cysteine interconversion: 20, 6
- PWY66-429: 20, 7
- NAD/NADP-NADH/NADPH cytosolic interconversion (yeast): 19, 7
- guanosine ribonucleotides de novo biosynthesis: 19, 5
- reductive TCA cycle II: 19, 8
- pentose phosphate pathway (non-oxidative branch) II: 19, 5
- L-methionine biosynthesis II (plants): 19, 6
- ethylbenzene degradation (anaerobic): 19, 1
- 4-ethylphenol degradation (anaerobic): 19, 1
- sitosterol degradation to androstenedione: 19, 1
- 10-trans-heptadecenoyl-CoA degradation (MFE-dependent, yeast): 19, 1
- L-valine degradation I: 19, 8
- phenylethylamine degradation I: 19, 3
- TYR-DEG-4HPAC: 19, 3
- aerobic respiration III (alternative oxidase pathway): 19, 9
- L-isoleucine biosynthesis IV: 18, 11
- L-methionine degradation III: 18, 6
- pyruvate fermentation to ethanol II: 18, 6
- Fe(II) oxidation: 18, 10
- guanine and guanosine salvage: 18, 2
- pyruvate fermentation to ethanol III: 18, 2
- L-tryptophan degradation VI (via tryptamine): 18, 1
- melatonin degradation II: 18, 1
- NAD salvage pathway III (to nicotinamide riboside): 17, 4
- pyrimidine deoxyribonucleotides dephosphorylation: 17, 3
- UTP and CTP de novo biosynthesis: 17, 4
- adenosine deoxyribonucleotides de novo biosynthesis II: 17, 3
- guanosine deoxyribonucleotides de novo biosynthesis II: 17, 3
- purine deoxyribonucleosides salvage: 17, 6
- guanosine deoxyribonucleotides de novo biosynthesis I: 17, 3
- adenosine deoxyribonucleotides de novo biosynthesis: 17, 3
- adenosine nucleotides degradation I: 17, 2
- indole-3-acetate biosynthesis II: 17, 2
- TCA cycle VIII (Chlamydia): 17, 8
- ethanol degradation I: 17, 2
- pyruvate fermentation to ethanol I: 17, 2
- acetaldehyde biosynthesis I: 17, 2
- phosphatidylethanolamine biosynthesis I: 17, 1
- L-isoleucine biosynthesis II: 16, 10
- ppGpp biosynthesis: 16, 6
- (S)-lactate fermentation to propanoate, acetate and hydrogen: 16, 16
- folate transformations II: 16, 5
- purine ribonucleosides degradation: 16, 3
- PWY-8440: 16, 4
- peptidoglycan recycling I: 15, 6
- NAD phosphorylation and dephosphorylation: 15, 5
- 3-hydroxypropanoate cycle: 15, 17
- CMP phosphorylation: 15, 3
- guanosine nucleotides degradation II: 15, 1
- guanosine nucleotides degradation I: 15, 1
- gallate degradation III (anaerobic): 15, 10
- L-tyrosine degradation V (Stickland reaction): 15, 3
- propanoyl-CoA degradation II: 15, 6
- N10-formyl-tetrahydrofolate biosynthesis: 15, 5
- nucleoside and nucleotide degradation (archaea): 15, 2
- C4 photosynthetic carbon assimilation cycle, NAD-ME type: 14, 11
- C4 photosynthetic carbon assimilation cycle, PEPCK type: 14, 8
- L-citrulline biosynthesis: 14, 6
- sucrose degradation II (sucrose synthase): 14, 5
- L-phenylalanine biosynthesis I: 14, 2
- 4-hydroxybenzoate biosynthesis I (eukaryotes): 14, 3
- L-phenylalanine degradation VI (Stickland reaction): 14, 3
- L-tyrosine biosynthesis I: 14, 4
- seleno-amino acid biosynthesis (plants): 14, 8
- starch biosynthesis: 14, 5
- beta-alanine biosynthesis II: 14, 9
- pentose phosphate pathway (non-oxidative branch): 14, 3
- oleate biosynthesis II (animals and fungi): 14, 0
- ubiquinol-8 biosynthesis (eukaryotic): 14, 5
- ubiquinol-10 biosynthesis (eukaryotic): 14, 4
- adenine and adenosine salvage I: 13, 2
- 2-oxoglutarate decarboxylation to succinyl-CoA: 13, 8
- glyoxylate cycle: 13, 5
- rosmarinic acid biosynthesis I: 13, 1
- L-tyrosine degradation I: 13, 2
- PEPTIDOGLYCANSYN-PWY2: 13, 9
- methylerythritol phosphate pathway I: 13, 7
- xanthine and xanthosine salvage: 13, 2
- adenine and adenosine salvage V: 13, 2
- purine deoxyribonucleosides degradation II: 13, 2
- purine deoxyribonucleosides degradation I: 13, 2
- 1,4-dichlorobenzene degradation: 13, 3
- 3,5-dichlorocatechol degradation: 13, 3
- 4-chlorocatechol degradation: 13, 3
- 3-chlorocatechol degradation I (ortho): 13, 3
- 4,5-dichlorocatechol degradation: 13, 3
- 3,4,6-trichlorocatechol degradation: 13, 3
- 3-chlorocatechol degradation II (ortho): 13, 3
- ubiquinol-6 biosynthesis from 4-hydroxybenzoate (eukaryotic): 13, 4
- ubiquinol-9 biosynthesis (eukaryotic): 13, 4
- ubiquinol-7 biosynthesis (eukaryotic): 13, 4
- ubiquinol-6 biosynthesis from 4-aminobenzoate (yeast): 13, 4
- NADH to cytochrome bd oxidase electron transfer I: 13, 5
- NADH to cytochrome bo oxidase electron transfer I: 13, 5
- aerobic respiration II (cytochrome c) (yeast): 12, 14
- purine nucleobases degradation II (anaerobic): 12, 9
- pyruvate fermentation to propanoate I: 12, 9
- incomplete reductive TCA cycle: 12, 7
- PWY-8086-GS: 12, 11
- L-phenylalanine degradation II (anaerobic): 12, 3
- (S)-reticuline biosynthesis I: 12, 1
- L-tyrosine degradation II: 12, 1
- 4-hydroxyphenylpyruvate biosynthesis: 12, 1
- L-tyrosine degradation IV (to 4-methylphenol): 12, 1
- atromentin biosynthesis: 12, 1
- PWY-8017-2: 12, 3
- sucrose degradation IV (sucrose phosphorylase): 12, 4
- muropeptide degradation: 12, 2
- glutathione degradation (DUG pathway-yeast): 12, 2
- methylerythritol phosphate pathway II: 12, 7
- arsenic detoxification (mammals): 12, 3
- salinosporamide A biosynthesis: 12, 3
- fluoroacetate and fluorothreonine biosynthesis: 12, 4
- ubiquinol-7 biosynthesis (prokaryotic): 12, 3
- ubiquinol-9 biosynthesis (prokaryotic): 12, 3
- ubiquinol-10 biosynthesis (prokaryotic): 12, 3
- ubiquinol-8 biosynthesis (prokaryotic): 12, 3
- fatty acid biosynthesis initiation I: 12, 9
- pyruvate decarboxylation to acetyl CoA: 11, 11
- Entner-Doudoroff pathway II (non-phosphorylative): 11, 2
- Entner-Doudoroff pathway III (semi-phosphorylative): 11, 3
- formaldehyde assimilation I (serine pathway): 11, 8
- UMP biosynthesis I: 11, 6
- pentose phosphate pathway (partial): 11, 2
- L-histidine biosynthesis: 11, 10
- L-leucine degradation I: 11, 12
- glycine biosynthesis II: 10, 8
- glycine cleavage: 10, 8
- 4-aminobutanoate degradation V: 10, 5
- L-glutamate degradation XI (reductive Stickland reaction): 10, 5
- L-lysine biosynthesis I: 10, 10
- acrylate degradation: 10, 5
- succinate fermentation to butanoate: 10, 4
- tetrahydrofolate biosynthesis: 10, 3
- dTMP de novo biosynthesis (mitochondrial): 10, 3
- glycogen biosynthesis I (from ADP-D-Glucose): 10, 4
- dTDP-L-rhamnose biosynthesis: 10, 8
- L-leucine biosynthesis: 10, 8
- pyrimidine deoxyribonucleosides degradation: 10, 2
- fatty acid beta-oxidation V (unsaturated, odd number, di-isomerase-dependent): 10, 2
- oleate beta-oxidation (isomerase-dependent, yeast): 10, 2
- peptidoglycan recycling II: 9, 2
- NAD de novo biosynthesis I (from aspartate): 9, 6
- reductive glycine pathway of autotrophic CO2 fixation: 9, 8
- L-Ndelta-acetylornithine biosynthesis: 9, 5
- L-arginine degradation I (arginase pathway): 9, 3
- L-arginine biosynthesis II (acetyl cycle): 9, 8
- L-tryptophan degradation VIII (to tryptophol): 9, 1
- indole-3-acetate biosynthesis VI (bacteria): 9, 1
- L-tryptophan degradation IV (via indole-3-lactate): 9, 1
- UDP-N-acetyl-D-glucosamine biosynthesis I: 9, 4
- L-lysine degradation X: 9, 5
- UDP-N-acetylmuramoyl-pentapeptide biosynthesis II (lysine-containing): 9, 7
- UDP-N-acetylmuramoyl-pentapeptide biosynthesis I (meso-diaminopimelate containing): 9, 7
- sucrose degradation V (sucrose alpha-glucosidase): 9, 2
- folate transformations I: 9, 4
- di-trans,poly-cis-undecaprenyl phosphate biosynthesis: 9, 2
- pyruvate fermentation to (R)-acetoin I: 8, 6
- chitin degradation II (Vibrio): 8, 1
- chitin degradation III (Serratia): 8, 1
- MUC-GLYCAN DEG: 8, 1
- EXC-STARCH-N27: 8, 9
- NAD phosphorylation and transhydrogenation: 8, 4
- flavin biosynthesis I (bacteria and plants): 8, 6
- adenine salvage: 8, 1
- PWY-8443: 8, 2
- L-proline degradation I: 8, 1
- D-galactose degradation I (Leloir pathway): 8, 2
- L-arginine degradation X (arginine monooxygenase pathway): 8, 1
- indole-3-acetate biosynthesis III (bacteria): 8, 1
- indole-3-acetate biosynthesis IV (bacteria): 8, 1
- acrylonitrile degradation I: 8, 1
- L-aspartate degradation II: 8, 2
- L-glutamate degradation II: 8, 2
- itaconate degradation: 8, 3
- L-lysine biosynthesis II: 8, 7
- L-lysine degradation I: 8, 5
- crotonyl-CoA/ethylmalonyl-CoA/hydroxybutyryl-CoA cycle (engineered): 8, 3
- UMP biosynthesis II: 8, 6
- UDP-N-acetylmuramoyl-pentapeptide biosynthesis III (meso-diaminopimelate containing): 8, 6
- TRPSYN-PWY2: 8, 8
- GDP-mannose biosynthesis: 8, 3
- hydrogen sulfide biosynthesis II (mammalian): 8, 5
- glucosylglycerol biosynthesis: 8, 3
- starch degradation III: 8, 2
- starch degradation V: 8, 2
- inosine-5'-phosphate biosynthesis I: 8, 4
- 1,3-dimethylbenzene degradation to 3-methylbenzoate: 8, 3
- 1,4-dimethylbenzene degradation to 4-methylbenzoate: 8, 3
- 3-chlorotoluene degradation II: 8, 3
- salicin biosynthesis: 8, 3
- toluene degradation to benzoate: 8, 3
- caffeine degradation III (bacteria, via demethylation): 8, 1
- theophylline degradation: 8, 1
- adenosylcobinamide-GDP biosynthesis from cobyrinate a,c-diamide: 8, 3
- pyruvate fermentation to (R)-acetoin II: 7, 4
- pyruvate fermentation to (S)-acetoin: 7, 4
- succinate to chytochrome c oxidase via cytochrome c6: 7, 6
- succinate to cytochrome c oxidase via plastocyanin: 7, 6
- UTP and CTP dephosphorylation II: 7, 7
- glyoxylate assimilation: 7, 13
- flavin biosynthesis III (fungi): 7, 5
- guanine and guanosine salvage II: 7, 0
- lactate fermentation to acetate, CO2 and hydrogen (Desulfovibrionales): 7, 10
- methylglyoxal degradation VI: 7, 5
- 2-oxoisovalerate decarboxylation to isobutanoyl-CoA: 7, 8
- L-threonine degradation I: 7, 7
- ethylene biosynthesis II (microbes): 7, 1
- ammonia assimilation cycle III: 7, 2
- L-asparagine biosynthesis III (tRNA-dependent): 7, 4
- L-arginine biosynthesis III (via N-acetyl-L-citrulline): 7, 8
- L-lysine biosynthesis IV: 7, 2
- coenzyme B biosynthesis: 7, 2
- L-lysine biosynthesis V: 7, 2
- UDP-alpha-D-glucose biosynthesis I: 7, 2
- L-aspartate degradation I: 7, 1
- L-aspartate biosynthesis: 7, 1
- sulfolactate degradation III: 7, 1
- (R)-cysteate degradation: 7, 1
- coenzyme M biosynthesis II: 7, 1
- 2-methylcitrate cycle I: 7, 6
- 2-methylcitrate cycle II: 7, 6
- L-lysine biosynthesis VI: 7, 6
- THRBIOSYN-GS: 7, 5
- UMP biosynthesis III: 7, 5
- L-tryptophan biosynthesis: 7, 8
- 1,5-anhydrofructose degradation: 7, 4
- formaldehyde oxidation I: 7, 1
- glucosinolate biosynthesis from homomethionine: 7, 3
- glucosinolate biosynthesis from phenylalanine: 7, 3
- glutathione-mediated detoxification I: 7, 3
- glucosinolate biosynthesis from tryptophan: 7, 3
- glutathione-mediated detoxification II: 7, 3
- glucosinolate biosynthesis from tyrosine: 7, 3
- felinine and 3-methyl-3-sulfanylbutan-1-ol biosynthesis: 7, 3
- S-(6-hydroxy-4-methylhexan-4-yl)-L-cysteinylglycine degradation: 7, 3
- glucosinolate biosynthesis from dihomomethionine: 7, 3
- glucosinolate biosynthesis from trihomomethionine: 7, 3
- glucosinolate biosynthesis from tetrahomomethionine: 7, 3
- glucosinolate biosynthesis from pentahomomethionine: 7, 3
- glucosinolate biosynthesis from hexahomomethionine: 7, 3
- nitrate reduction I (denitrification): 7, 4
- nitrate reduction VII (denitrification): 7, 4
- phenol degradation I (aerobic): 7, 1
- chlorinated phenols degradation: 7, 1
- folate polyglutamylation: 7, 3
- glycogen biosynthesis III (from alpha-maltose 1-phosphate): 7, 2
- inosine-5'-phosphate biosynthesis III: 7, 4
- myo-inositol biosynthesis: 7, 1
- phytate degradation I: 7, 1
- D-myo-inositol (1,4,5)-trisphosphate degradation: 7, 1
- pyridoxal 5'-phosphate biosynthesis I: 7, 7
- 3,8-divinyl-chlorophyllide a biosynthesis I (aerobic, light-dependent): 7, 2
- heme b biosynthesis I (aerobic): 7, 2
- 3,8-divinyl-chlorophyllide a biosynthesis III (aerobic, light independent): 7, 2
- adenosylcobinamideGDP salvage from cobinamide II: 7, 2
- formate to nitrite electron transfer: 7, 4
- tetrapyrrole biosynthesis I (from glutamate): 6, 5
- NAD salvage pathway II (PNC IV cycle): 6, 5
- NAD salvage pathway I (PNC VI cycle): 6, 5
- PWY-8148: 6, 1
- NAD de novo biosynthesis IV (anaerobic): 6, 4
- NAD de novo biosynthesis III: 6, 4
- chitin degradation to ethanol: 6, 10
- glycine betaine degradation I: 6, 3
- L-isoleucine biosynthesis V: 6, 6
- L-alanine degradation I: 6, 1
- ansatrienin biosynthesis: 6, 1
- PWY-8072: 6, 1
- erythro-tetrahydrobiopterin biosynthesis I: 6, 3
- 6-hydroxymethyl-dihydropterin diphosphate biosynthesis I: 6, 2
- threo-tetrahydrobiopterin biosynthesis: 6, 3
- drosopterin and aurodrosopterin biosynthesis: 6, 3
- L-lysine biosynthesis III: 6, 5
- L-ornithine degradation II (Stickland reaction): 6, 1
- seleno-amino acid detoxification and volatilization I: 6, 4
- S-methyl-5-thio-alpha-D-ribose 1-phosphate degradation III: 6, 6
- L-phenylalanine biosynthesis III (cytosolic, plants): 6, 2
- UDP-N-acetyl-D-galactosamine biosynthesis III: 6, 2
- L-cysteine biosynthesis III (from L-homocysteine): 6, 4
- L-cysteine degradation II: 6, 4
- IMPSYN-HIGH-HCO3: 6, 4
- phosphopantothenate biosynthesis I: 6, 3
- mandelate degradation I: 6, 2
- benzoate biosynthesis II (CoA-independent, non-beta-oxidative): 6, 2
- D-phenylglycine degradation: 6, 2
- ethylene glycol degradation: 6, 3
- chorismate biosynthesis from 3-dehydroquinate: 6, 5
- FUCDEGRA-NP: 6, 2
- 2,5-xylenol and 3,5-xylenol degradation: 6, 4
- cob(II)yrinate a,c-diamide biosynthesis I (early cobalt insertion): 6, 4
- lipid IVA biosynthesis: 6, 6
- lipid IVA biosynthesis (Vibrio cholerae serogroup O1 El Tor): 6, 6
- lipid IVA biosynthesis (P. putida): 6, 6
- lipid IVA biosynthesis (P. gingivalis): 6, 6
- lipid IVA biosynthesis (generic): 6, 6
- lipid IVA biosynthesis (H. pylori): 6, 6
- nitrate reduction X (dissimilatory, periplasmic): 6, 4
- acyl-[acyl-carrier protein] thioesterase pathway: 6, 5
- palmitoleate biosynthesis II (plants and bacteria): 6, 5
- mycobacterial sulfolipid biosynthesis: 6, 5
- succinate to cytochrome bo oxidase electron transfer: 6, 4
- NADH to fumarate electron transfer: 6, 4
- succinate to cytochrome bd oxidase electron transfer: 6, 4
- hydrogen to fumarate electron transfer: 6, 4
- glycerol-3-phosphate to fumarate electron transfer: 6, 4
- succinate to plastoquinol oxidase: 6, 4
- (aminomethyl)phosphonate degradation: 5, 2
- glyphosate degradation III: 5, 2
- protocatechuate degradation I (meta-cleavage pathway): 5, 6
- superoxide radicals degradation: 5, 2
- phosphate acquisition: 5, 1
- adenosine ribonucleotides de novo biosynthesis: 5, 4
- coenzyme A biosynthesis I (prokaryotic): 5, 3
- C4 photosynthetic carbon assimilation cycle, NADP-ME type: 5, 6
- NAD biosynthesis from 2-amino-3-carboxymuconate semialdehyde: 5, 3
- urea cycle: 5, 3
- flavin biosynthesis II (archaea): 5, 4
- L-threonine degradation V: 5, 2
- glycine betaine degradation III: 5, 2
- cis-genanyl-CoA degradation: 5, 8
- L-ornithine biosynthesis II: 5, 4
- L-proline biosynthesis I: 5, 3
- glutaminyl-tRNAgln biosynthesis via transamidation: 5, 2
- stachyose degradation: 5, 2
- nicotine biosynthesis: 5, 4
- tetrahydromonapterin biosynthesis: 5, 2
- preQ0 biosynthesis: 5, 2
- 6-hydroxymethyl-dihydropterin diphosphate biosynthesis IV (Plasmodium): 5, 2
- assimilatory sulfate reduction III: 5, 4
- L-arginine degradation VI (arginase 2 pathway): 5, 3
- L-arginine biosynthesis IV (archaebacteria): 5, 4
- ARGSYN-SUCC-PWY: 5, 5
- L-lysine degradation V: 5, 1
- vancomycin resistance II: 5, 1
- staphyloferrin A biosynthesis: 5, 1
- staphylopine biosynthesis: 5, 1
- PWY-8140: 5, 1
- L-cysteine biosynthesis I: 5, 5
- S-methyl-5-thio-alpha-D-ribose 1-phosphate degradation II: 5, 5
- PWY-8187: 5, 3
- photorespiration II: 5, 3
- putrescine degradation I: 5, 3
- uracil degradation I (reductive): 5, 1
- thymine degradation: 5, 1
- acrylate degradation II: 5, 7
- 1,2-propanediol biosynthesis from lactate (engineered): 5, 2
- LWP-GS: 5, 3
- streptomycin biosynthesis: 5, 1
- CDP-6-deoxy-D-gulose biosynthesis: 5, 1
- diethylphosphate degradation: 5, 1
- 5-aminoimidazole ribonucleotide biosynthesis I: 5, 4
- inosine-5'-phosphate biosynthesis II: 5, 3
- PHLOROGLUCINOL-DEG-PWY: 5, 1
- 5'-deoxyadenosine degradation I: 5, 3
- 4-nitrotoluene degradation I: 5, 3
- p-cymene degradation to p-cumate: 5, 3
- (-)-dehydrodiconiferyl alcohol degradation: 5, 3
- L-threonine degradation III (to methylglyoxal): 5, 2
- phosphatidylcholine biosynthesis III: 5, 2
- phosphatidylcholine biosynthesis IV: 5, 2
- m-cresol degradation: 5, 2
- pinoresinol degradation: 5, 3
- fatty acid beta-oxidation III (unsaturated, odd number): 5, 1
- oleate beta-oxidation (thioesterase-dependent, yeast): 5, 1
- oleate beta-oxidation (reductase-dependent, yeast): 5, 1
- lipid IVA biosynthesis (2,3-diamino-2,3-dideoxy-D-glucopyranose-containing): 5, 5
- ADP-L-glycero-beta-D-manno-heptose biosynthesis: 5, 4
- adenosylcobinamide-GDP salvage from cobinamide I: 5, 1
- thiazole component of thiamine diphosphate biosynthesis II: 5, 5
- thiazole component of thiamine diphosphate biosynthesis I: 5, 5
- THIAZOLE-SYN-GS1: 5, 5
- nitrate reduction IV (dissimilatory): 5, 2
- mycobactin biosynthesis: 5, 5
- peptidoglycan maturation (meso-diaminopimelate containing): 5, 3
- methylgallate degradation: 4, 4
- methanol oxidation to formaldehyde IV: 4, 1
- PWY2: 4, 1
- PWY1: 4, 2
- ascorbate recycling (cytosolic): 4, 2
- reductive acetyl coenzyme A pathway I (homoacetogenic bacteria): 4, 2
- NAD salvage pathway V (PNC V cycle): 4, 2
- S-adenosyl-L-methionine cycle II: 4, 2
- S-adenosyl-L-methionine salvage I: 4, 2
- PWY-6151-GS: 4, 2
- PWY-5386-1: 4, 4
- L-rhamnose degradation II: 4, 3
- L-carnitine degradation III: 4, 8
- ammonia assimilation cycle II: 4, 2
- L-aspartate degradation II (aerobic): 4, 2
- L-aspartate degradation III (anaerobic): 4, 2
- L-asparagine degradation I: 4, 1
- L-glutamine degradation I: 4, 1
- L-glutamate biosynthesis I: 4, 1
- D-galactose detoxification: 4, 2
- purine nucleobases degradation I (anaerobic): 4, 5
- toxoflavin biosynthesis: 4, 3